Nucleotide interconversion in Paenibacillus alvei DSM 29
Subsystem of AGORA 1.03 Paenibacillus alvei DSM 29, a genome-scale metabolic model of Paenibacillus alvei DSM 29. It holds 73 reactions and 55 genes.

1. 2,3-Cyclic UMP 3-nucleotidohydrolase
   2,3-cyclic UMP(1-) + H2O => 3-UMP(2-) + H+  (cytosol)
   Genes: g.25496.CDS.4373

2. 2,3-Cyclic CMP 3-nucleotidohydrolase
   2,3-Cyclic CMP + H2O => 3-cmp + H+  (cytosol)
   Genes: g.25496.CDS.4373

3. 2,3-Cyclic AMP 3-nucleotidohydrolase
   2,3-Cyclic AMP + H2O => 3-AMP(2-) + H+  (cytosol)
   Genes: g.25496.CDS.4373

4. 2,3-Cyclic GMP 3-nucleotidohydrolase
   2,3-Cyclic GMP + H2O => 3-GMP + H+  (cytosol)
   Genes: g.25496.CDS.4373

5. deoxycytidine kinase
   ATP + Deoxycytidine <=> ADP + dCMP + H+  (cytosol)

6. Cytidylate Kinase (dCMP), EC 2.7.4.13, 2.7.4.14, 2.7.4.25
   ATP + dCMP <=> ADP + dCDP  (cytosol)
   Genes: g.25496.CDS.2635

7. adenylate kinase (dCTP)
   AMP + dCTP <=> ADP + dCDP  (cytosol)
   Genes: 1206781.3.peg.1400

8. Nucleoside-Diphosphate Kinase (ATP:dCDP), EC 2.7.4.6
   ATP + dCDP <=> ADP + dCTP  (cytosol)
   Genes: g.25496.CDS.2257 or g.25496.CDS.2808

9. Adenylate Kinase, EC 2.7.4.3
   AMP + ATP <=> 2 ADP  (cytosol)
   Genes: 1206781.3.peg.1400

10. Adentylate Kinase (GTP), EC 2.7.4.10, 2.7.4.4
   AMP + GTP <=> ADP + GDP  (cytosol)
   Genes: 1206781.3.peg.1400

11. Adenylate Cyclase, EC 4.6.1.1
   ATP => 3,5-cyclic AMP(1-) + Diphosphate  (cytosol)
   Genes: g.25496.CDS.2305 or g.25496.CDS.2305

12. ADPribose Diphosphatase, EC 3.6.1.13
   ADPribose + H2O => AMP + 2 H+ + alpha-D-Ribose 5-phosphate  (cytosol)
   Genes: g.25496.CDS.2702 or g.25496.CDS.1003 or g.25496.CDS.5486

13. Adenosine Monophosphate Deaminase, EC 3.5.4.17, 3.5.4.6
   AMP + H2O + H+ => IMP + Ammonium  (cytosol)
   Genes: g.25496.CDS.6019

14. Adenylosuccinate Synthase, EC 6.3.4.4
   L-aspartate(1-) + GTP + IMP => N6-(1,2-Dicarboxyethyl)-AMP + GDP + 2 H+ + phosphate  (cytosol)
   Genes: 1206781.3.peg.1956

15. IMP Dehydrogenase, EC 1.1.1.205
   H2O + IMP + NAD+ => H+ + NADH + Xanthosine 5-phosphate  (cytosol)
   Genes: 1206781.3.peg.1961 or 1206781.3.peg.2073

16. GMP Synthase, EC 6.3.5.2
   ATP + L-glutamine + H2O + Xanthosine 5-phosphate => AMP + L-glutamate(1-) + GMP + 2 H+ + Diphosphate  (cytosol)
   Genes: 1206781.3.peg.437

17. Guanylate Kinase (GMP:ATP), EC 2.7.4.8
   ATP + GMP <=> ADP + GDP  (cytosol)
   Genes: g.25496.CDS.3856 or g.25496.CDS.3856

18. guanylate kinase (GMPdATP), EC 2.7.4.8
   dATP + GMP <=> dADP + GDP  (cytosol)
   Genes: g.25496.CDS.3856

19. adenylate kinase (dATP)
   AMP + dATP <=> ADP + dADP  (cytosol)
   Genes: 1206781.3.peg.1400

20. Nucleoside-Diphosphate Kinase (ATP:dADP), EC 2.7.4.6
   ATP + dADP <=> ADP + dATP  (cytosol)
   Genes: g.25496.CDS.2808 or g.25496.CDS.2257

21. ATP:AMP Phosphotransferase Ec:2.7.4.11
   ATP + dAMP(2-) <=> ADP + dADP  (cytosol)
   Genes: g.25496.CDS.1329

22. 5-Nucleotidase (GMP), EC 3.1.3.5
   GMP + H2O => Guanosine + phosphate  (cytosol)
   Genes: g.25496.CDS.4430 or g.25496.CDS.5362 or g.25496.CDS.965

23. Guanosine ribohydrolase, EC 3.2.2.1, 3.2.2.8
   Guanosine + H2O => Guanine + D-ribose  (cytosol)
   Genes: g.25496.CDS.990 or g.25496.CDS.800 or g.25496.CDS.892

24. Guanosine Aminohydrolase, EC 3.5.4.15
   Guanosine + H2O + H+ <=> Ammonium + xanthosine  (cytosol)
   Genes: g.25496.CDS.2283

25. Purine-Nucleoside Phosphorylase (Xanthosine), EC 2.4.2.-, 2.4.2.1
   phosphate + xanthosine <=> alpha-D-Ribose 1-phosphate + Xanthine  (cytosol)
   Genes: (g.25496.CDS.3772 or g.25496.CDS.700 or g.25496.CDS.2200) or g.25496.CDS.6389

26. Purine-Nucleoside Phosphorylase (Adenosine), EC 2.4.2.1
   Adenosine + phosphate <=> Adenine + alpha-D-Ribose 1-phosphate  (cytosol)
   Genes: g.25496.CDS.2200 or g.25496.CDS.700 or g.25496.CDS.3772

27. adenine deaminase, EC 3.5.4.2
   Adenine + H2O + H+ => Hypoxanthine + Ammonium  (cytosol)
   Genes: g.25496.CDS.5804 or g.25496.CDS.835

28. Xanthosine hydrolase, EC 3.2.2.1
   H2O + xanthosine => D-ribose + Xanthine  (cytosol)
   Genes: g.25496.CDS.892 or g.25496.CDS.990 or g.25496.CDS.800

29. 5-Nucleotidase (XMP), EC 3.1.3.5
   H2O + Xanthosine 5-phosphate => phosphate + xanthosine  (cytosol)
   Genes: g.25496.CDS.965 or g.25496.CDS.5362 or g.25496.CDS.4430

30. 3, 5-Bisphosphate Nucleotidase, EC 3.1.3.7, 3.1.3.97
   H2O + adenosine 3,5-bismonophosphate(4-) => AMP + phosphate  (cytosol)
   Genes: unknown gene

31. ATPcytidine 5-Phosphotransferase, EC 2.7.1.213, 2.7.1.48
   ATP + Cytidine => ADP + CMP + H+  (cytosol)
   Genes: g.25496.CDS.365

32. cytidine kinase (GTP), EC 2.7.1.213, 2.7.1.48
   Cytidine + GTP => CMP + GDP + H+  (cytosol)
   Genes: g.25496.CDS.365

33. Cytidylate Kinase (CMP), EC 2.7.4.14, 2.7.4.25
   ATP + CMP <=> ADP + CDP  (cytosol)
   Genes: g.25496.CDS.2635

34. adenylate kinase (CTP)
   AMP + CTP <=> ADP + CDP  (cytosol)
   Genes: 1206781.3.peg.1400

35. Nucleoside-Diphosphate Kinase (ATP:CDP), EC 2.7.4.6
   ATP + CDP <=> ADP + CTP  (cytosol)
   Genes: g.25496.CDS.2808 or g.25496.CDS.2257

36. ribonucleoside-triphosphate reductase (CTP), EC 1.17.4.2
   CTP + Reduced thioredoxin => dCTP + H2O + Oxidized thioredoxin  (cytosol)
   Genes: g.25496.CDS.6171 or g.25496.CDS.3798

37. Ribonucleoside-Diphosphate Reductase (CDP), EC 1.17.4.1
   CDP + Reduced thioredoxin => dCDP + H2O + Oxidized thioredoxin  (cytosol)
   Genes: g.25496.CDS.797 or ((g.25496.CDS.6074 or g.25496.CDS.4732) and (g.25496.CDS.4183 or g.25496.CDS.6083) and g.25496.CDS.4278) or g.25496.CDS.697

38. Deoxyuridine Kinase (ATP:Deoxyuridine), EC 2.7.1.145, 2.7.1.21
   ATP + Deoxyuridine => ADP + dUMP + H+  (cytosol)
   Genes: g.25496.CDS.1937 or g.25496.CDS.6534

39. Thymidylate Synthase, EC 2.1.1.45
   dUMP + 5,10-Methylenetetrahydrofolate => 7,8-Dihydrofolate + dTMP  (cytosol)
   Genes: g.25496.CDS.4481

40. DTMP Kinase, EC 2.7.4.12, 2.7.4.13, 2.7.4.9
   ATP + dTMP => ADP + dTDP  (cytosol)
   Genes: g.25496.CDS.1961

41. adenylate kinase (dTTP)
   AMP + dTTP <=> ADP + dTDP  (cytosol)
   Genes: 1206781.3.peg.1400

42. Nucleoside-Diphosphate Kinase (ATP:dTDP), EC 2.7.4.6
   ATP + dTDP <=> ADP + dTTP  (cytosol)
   Genes: g.25496.CDS.2257 or g.25496.CDS.2808

43. ATP:dUMP Phosphotransferase
   ATP + dUMP <=> ADP + dUDP  (cytosol)
   Genes: (g.25496.CDS.5311 or g.25496.CDS.1829) or g.25496.CDS.3856

44. adenylate kinase (dUTP)
   AMP + dUTP <=> ADP + dUDP  (cytosol)
   Genes: 1206781.3.peg.1400

45. Nucleoside-Diphosphate Kinase (ATP:dUDP), EC 2.7.4.6
   ATP + dUDP <=> ADP + dUTP  (cytosol)
   Genes: g.25496.CDS.2808 or g.25496.CDS.2257

46. Deoxyuridine Phosphorylase, EC 2.4.2.1, 2.4.2.2, 2.4.2.3
   Deoxyuridine + phosphate <=> 2-Deoxy-D-ribose 1-phosphate + uracil  (cytosol)
   Genes: (g.25496.CDS.3772 or g.25496.CDS.700 or g.25496.CDS.2200) or g.25496.CDS.3156

47. Inosine hydrolase, EC 3.2.2.1, 3.2.2.2, 3.2.2.8
   H2O + Inosine => Hypoxanthine + D-ribose  (cytosol)
   Genes: g.25496.CDS.800 or g.25496.CDS.990 or g.25496.CDS.892

48. Nucleoside-Diphosphate Kinase (ATP:GDP), EC 2.7.4.6
   ATP + GDP <=> ADP + GTP  (cytosol)
   Genes: g.25496.CDS.2808 or g.25496.CDS.2257

49. Nucleoside-Diphosphate Kinase (ATP:UDP), EC 2.7.4.6
   ATP + UDP <=> ADP + UTP  (cytosol)
   Genes: 1206781.3.peg.2836 or 1206781.3.peg.2837

50. CTP Synthase (NH3), EC 6.3.4.2
   ATP + Ammonium + UTP => ADP + CTP + 2 H+ + phosphate  (cytosol)
   Genes: g.25496.CDS.2521 or g.25496.CDS.1792

51. UTPcytidine 5-phosphotransferase
   Cytidine + UTP => CMP + H+ + UDP  (cytosol)
   Genes: g.25496.CDS.365

52. ribonucleoside-triphosphate reductase (UTP), EC 1.17.4.2
   Reduced thioredoxin + UTP => dUTP + H2O + Oxidized thioredoxin  (cytosol)
   Genes: g.25496.CDS.3798 or g.25496.CDS.6171

53. Uridine triphosphate:AMP phosphotransferase
   AMP + UTP <=> ADP + UDP  (cytosol)
   Genes: 1206781.3.peg.1400

54. 5-Nucleotidase (dAMP), EC 3.1.3.5, 3.1.3.89
   dAMP(2-) + H2O => 2-deoxyadenosine + phosphate  (cytosol)
   Genes: g.25496.CDS.4430 or g.25496.CDS.965 or g.25496.CDS.5362

55. 5-Nucleotidase (AMP), EC 3.1.3.5
   AMP + H2O => Adenosine + phosphate  (cytosol)
   Genes: g.25496.CDS.5362 or g.25496.CDS.965 or g.25496.CDS.4430

56. Adenosine Kinase, EC 2.7.1.20, 2.7.1.74
   Adenosine + ATP => ADP + AMP + H+  (cytosol)
   Genes: g.25496.CDS.6286

57. Ribonucleoside-Diphosphate Reductase (ADP), EC 1.17.4.1
   ADP + Reduced thioredoxin => dADP + H2O + Oxidized thioredoxin  (cytosol)
   Genes: g.25496.CDS.797 or ((g.25496.CDS.4732 or g.25496.CDS.6074) and (g.25496.CDS.6083 or g.25496.CDS.4183) and g.25496.CDS.4278) or g.25496.CDS.697

58. Ribonucleoside-Diphosphate Reductase (GDP), EC 1.17.4.1
   GDP + Reduced thioredoxin => dGDP + H2O + Oxidized thioredoxin  (cytosol)
   Genes: g.25496.CDS.797 or ((g.25496.CDS.4183 or g.25496.CDS.6083) and g.25496.CDS.4278 and (g.25496.CDS.6074 or g.25496.CDS.4732)) or g.25496.CDS.697

59. adenylate kinase (dGTP)
   AMP + dGTP <=> ADP + dGDP  (cytosol)
   Genes: 1206781.3.peg.1400

60. Deoxyguanylate Kinase (dGMP:ATP), EC 2.7.4.12, 2.7.4.13, 2.7.4.8
   ATP + dGMP <=> ADP + dGDP  (cytosol)
   Genes: g.25496.CDS.3856 or g.25496.CDS.3856

61. Nucleoside-Diphosphate Kinase (ATP:dGDP), EC 2.7.4.6
   ATP + dGDP <=> ADP + dGTP  (cytosol)
   Genes: g.25496.CDS.2257 or g.25496.CDS.2808

62. Nucleoside triphosphate tripolyhydrolase, EC 3.1.5.1
   dGTP + H2O => Deoxyguanosine + triphosphate(5-)  (cytosol)
   Genes: g.25496.CDS.2080

63. ATP:Deoxyguanosine 5-Phosphotransferase
   ATP + Deoxyguanosine => ADP + dGMP + H+  (cytosol)

64. 5-Nucleotidase (dGMP), EC 3.1.3.5, 3.1.3.89
   dGMP + H2O => Deoxyguanosine + phosphate  (cytosol)
   Genes: g.25496.CDS.965 or g.25496.CDS.5362 or g.25496.CDS.4430

65. adenylate kinase (Inorganic triphosphate), EC 2.7.4.3
   AMP + triphosphate(5-) <=> ADP + Diphosphate  (cytosol)
   Genes: g.25496.CDS.1329

66. Ribonucleoside-Diphosphate Reductase (UDP), EC 1.17.4.1
   Reduced thioredoxin + UDP => dUDP + H2O + Oxidized thioredoxin  (cytosol)
   Genes: g.25496.CDS.797 or ((g.25496.CDS.6074 or g.25496.CDS.4732) and g.25496.CDS.4278 and (g.25496.CDS.6083 or g.25496.CDS.4183)) or g.25496.CDS.697

67. ribonucleoside-triphosphate reductase (ATP), EC 1.17.4.2
   ATP + Reduced thioredoxin => dATP + H2O + Oxidized thioredoxin  (cytosol)
   Genes: g.25496.CDS.6171 or g.25496.CDS.3798

68. ribonucleoside-triphosphate reductase (GTP), EC 1.17.4.2
   GTP + Reduced thioredoxin => dGTP + H2O + Oxidized thioredoxin  (cytosol)
   Genes: g.25496.CDS.3798 or g.25496.CDS.6171

69. Sulfate Adenylyltransferase, EC 2.7.7.4
   ATP + H+ + sulfate => 5-adenylyl sulfate(2-) + Diphosphate  (cytosol)
   Genes: g.25496.CDS.1578

70. Thymidine Kinase (ATP:Thymidine), EC 2.7.1.145, 2.7.1.21
   ATP + Thymidine => ADP + dTMP + H+  (cytosol)
   Genes: g.25496.CDS.1937 or g.25496.CDS.6534

71. UMP Kinase, EC 2.7.4.14, 2.7.4.22, 2.7.4.4
   ATP + UMP <=> ADP + UDP  (cytosol)
   Genes: 1206781.3.peg.1840 or 1206781.3.peg.5259

72. ITPcytidine 5-phosphotransferase
   Cytidine + ITP(3-) => CMP + H+ + IDP(3-)  (cytosol)
   Genes: g.25496.CDS.2635

73. Nucleoside-Diphosphate Kinase (ATP:IDP), EC 2.7.4.6
   ATP + IDP(3-) <=> ADP + ITP(3-)  (cytosol)
   Genes: g.25496.CDS.2257 or g.25496.CDS.2808